Exchange and demand reactions in Actinomyces meyeri W712
Subsystem of EMBL GEMs Actinomyces meyeri W712, a genome-scale metabolic model of Actinomyces meyeri W712. It holds 144 reactions.

Boundary reactions, extracellular space, both ways: (S)-Propane-1,2-diol; D-Glucose; H2O; 1,4-alpha-D-glucan; H+; 2-Phosphoglycolate; L-Leucine; 4-Aminobenzoate; L-Alanine; 4-Hydroxy-L-threonine; Chloride; L-alanine-D-glutamate-meso-2,6-diaminoheptanedioate-D-alanine; Dextrin; L Arabinitol; 4-Aminobutanoate; Acetaldehyde; N-Acetyl-D-glucosamine; Acetate; Choline; N-Acetyl-D-mannosamine; Phosphate; Riboflavin; Adenosine; Inosine; Ammonium; Adenine; Aminoimidazole-riboside; D-Alanyl-D-alanine; L-Asparagine; D-Alanine; L-Glutamine; Glycine; L-Serine; L-Threonine; L-Arginine; Cys-Gly; Maltose; N-Acetyl-D-glucosamine(anhydrous)N-Acetylmuramic acid; D Arabinose; Fe3+; L-Lysine; Ornithine; Arsenite; Arsenate; Potassium; L-Proline; Beta-Alanine; Methanol; R R 2 3 Butanediol; Butyrate (n-C4:0); Calcium; Choline sulfate; Magnesium; Mn2+; Co2+; Zinc; Formate; Oxalate; CMP; CO2; Cytosine; Cu2+; O2; L-Glutamate; Deoxyadenosine; Decanoate (n-C10:0); D-Lactate; Deoxyribose; D-Serine; Ethanolamine; Ethanol; H2; Fe2+; Enterochelin; Fe-enterobactin; Folate; L-Fucose; D-Galactose; Beta D-Galactose; Galactitol; D-Glucuronate; D-Glyceraldehyde; Glycine betaine; Glycolate; Glycogen; Glycerol; Guanosine; Guanine; Hydrogen sulfide; Protoheme; L-Histidine; Hypoxanthine; Hexanoate (n-C6:0); Indole 3 acetaldehyde; L-Isoleucine; Myo-Inositol; Lactose; KDO(2)-lipid (A); L-Lactate; Maltoheptaose; Two linked disacharide pentapeptide murein units (uncrosslinked, middle of chain); Two disacharide linked murein units, pentapeptide crosslinked tetrapeptide (A2pm->D-ala) (middle of chain); Two disacharide linked murein units, pentapeptide corsslinked tripeptide (A2pm->A2pm) (middle of chain); Three linked disacharide pentapeptide murein units (uncrosslinked, middle of chain); Three disacharide linked murein units (pentapeptide crosslinked tetrapeptide (A2pm->D-ala) tetrapeptide corsslinked tetrapeptide (A2pm->D-ala)) (middle of chain); Melibiose; L-Methionine; Molybdate; Undecaprenyl-diphospho-N-acetylmuramoyl-(N-acetylglucosamine)-L-ala-D-glu-meso-2,6-diaminopimeloyl-D-ala-D-ala; Undecaprenyl diphosphate; Methanesulfonate; Nicotinate; Nitrite; UMP; Nitrate; Uridine; Octanoate (n-C8:0); Propionate (n-C3:0); Pyruvate; Sulfate; L-Tryptophan; L-Valine; Raffinose; Ribitol; Urea; D-Ribose; D-Sorbitol; Shikimate; Sulfite; Sulfur; Sucrose; Thiamin; Toluene; Trehalose; Thiosulfate; Tetradecenoate (n-C14:1); Uracil; Xanthine; Xanthosine; D-Xylose.

Boundary reactions, cytosol, leaves the system: 5'-deoxyribose; 4-hydroxy-5-methyl-3(2H)-furanone; Lipoate (protein bound); Molybdate.